Pathway: Biosynthesis of secondary metabolites - Brachybacterium halotolerans subsp. kimchii (part 2 of 2)
KEGG pathway bhh01110
Organism: Brachybacterium halotolerans subsp. kimchii (Prokaryotes > Bacteria > Actinomycetota > Brachybacterium)
Derived from the reference map by orthology, which does not show that the pathway is active here.

Further reactions
* Pyruvate <=> Phosphoenolpyruvate. ATP + Pyruvate + H2O <=> AMP + Phosphoenolpyruvate + Orthophosphate (R00199, EC 2.7.9.2). Catalysed by pyruvate, water dikinase: ppsA (Bra3105_14845).
* Pyruvate <=> Phosphoenolpyruvate. ATP + Pyruvate <=> ADP + Phosphoenolpyruvate (R00200, EC 2.7.1.40). Catalysed by pyruvate kinase: pyk (Bra3105_02865).
* Pyruvate <=> Acetyl-CoA. Pyruvate + CoA + NAD+ <=> Acetyl-CoA + CO2 + NADH + H+ (R00209, EC 1.2.1.104). Catalysed by pyruvate dehydrogenase E1 component: aceE (Bra3105_01930); dihydrolipoyl dehydrogenase: lpdA; pyruvate dehydrogenase E2 component (dihydrolipoyllysine-residue acetyltransferase): sucB (Bra3105_02095).
* L-Tyrosine <=> 3-(4-Hydroxyphenyl)pyruvate. L-Tyrosine + 2-Oxoglutarate <=> 3-(4-Hydroxyphenyl)pyruvate + L-Glutamate (R00734, EC 2.6.1.1, 2.6.1.9). Catalysed by aspartate aminotransferase: Bra3105_15800; histidinol-phosphate aminotransferase: Bra3105_07155, Bra3105_16810.
* Isopentenyl diphosphate + Geranyl diphosphate <=> 2-cis,6-trans-Farnesyl diphosphate. Geranyl diphosphate + Isopentenyl diphosphate <=> 2-cis,6-trans-Farnesyl diphosphate + Diphosphate (R08528, EC 2.5.1.68). Catalysed by short-chain Z-isoprenyl diphosphate synthase: Bra3105_16295.
* Dimethylallyl diphosphate <=> tRNA containing 6-isopentenyladenosine. Dimethylallyl diphosphate + tRNA adenine <=> Diphosphate + tRNA containing 6-isopentenyladenosine (R01122, EC 2.5.1.75). Catalysed by tRNA dimethylallyltransferase: miaA (Bra3105_05010).
* Menaquinone <=> Menaquinol. Menaquinone + H+ + NADH <=> Menaquinol + NAD+ (R02964, EC 1.6.5.2). Catalysed by NAD(P)H dehydrogenase (quinone): Bra3105_10470; NAD(P)H dehydrogenase (quinone): Bra3105_09200.
* Phylloquinol <=> Phylloquinone. Phylloquinone + NADH + H+ <=> Phylloquinol + NAD+ (R03816, EC 1.6.5.2). Catalysed by NAD(P)H dehydrogenase (quinone): Bra3105_10470; NAD(P)H dehydrogenase (quinone): Bra3105_09200.
* Diacetyl <=> (S)-Acetoin. Diacetyl + NADH + H+ <=> (S)-Acetoin + NAD+ (R09078, EC 1.1.1.304). Catalysed by meso-butanediol dehydrogenase / (S,S)-butanediol dehydrogenase / diacetyl reductase: Bra3105_16565.
* L-Valine <=> 3-Methyl-2-oxobutanoic acid. L-Valine + Pyruvate <=> 3-Methyl-2-oxobutanoic acid + L-Alanine (R01215, EC 2.6.1.66). Catalysed by alanine-synthesizing transaminase: Bra3105_07880.
* 2-Oxoglutarate <=> Succinyl-CoA. 2-Oxoglutarate + CoA + NAD+ <=> Succinyl-CoA + CO2 + NADH + H+ (R08549, EC 1.2.1.105). Catalysed by dihydrolipoyl dehydrogenase: lpdA; multifunctional 2-oxoglutarate metabolism enzyme: Bra3105_00525.
* L-Glutamate <=> 2-Oxoglutarate. 2 L-Glutamate + NADP+ <=> L-Glutamine + 2-Oxoglutarate + NADPH + H+ (R00114, EC 1.4.1.13). Catalysed by glutamate synthase (NADPH) large chain: gltB (Bra3105_02875); glutamate synthase (NADPH) small chain: Bra3105_02870.
* L-Glutamate <=> L-Glutamyl 5-phosphate. ATP + L-Glutamate <=> ADP + L-Glutamyl 5-phosphate (R00239, EC 2.7.2.11). Catalysed by glutamate 5-kinase: proB (Bra3105_01480).
* L-Glutamate <=> N-Acetyl-L-glutamate. Acetyl-CoA + L-Glutamate <=> CoA + N-Acetyl-L-glutamate (R00259, EC 2.3.1.1). Catalysed by amino-acid N-acetyltransferase: Bra3105_03925; glutamate N-acetyltransferase / amino-acid N-acetyltransferase: argJ (Bra3105_16905).
* N-Acetyl-L-glutamate <=> N-Acetyl-L-glutamate 5-phosphate. ATP + N-Acetyl-L-glutamate <=> ADP + N-Acetyl-L-glutamate 5-phosphate (R02649, EC 2.7.2.8). Catalysed by acetylglutamate kinase: argB (Bra3105_16910).
* L-Glutamate + L-Aspartate 4-semialdehyde <=> 2-Oxoglutarate + L-2,4-Diaminobutanoate (R06977, EC 2.6.1.76). Catalysed by diaminobutyrate-2-oxoglutarate transaminase: Bra3105_06055.
* Links L-2,4-Diaminobutanoate and 1,3-Diaminopropane. L-2,4-Diaminobutanoate <=> 1,3-Diaminopropane + CO2 (R07650, EC 4.1.1.86). Catalysed by L-2,4-diaminobutyrate decarboxylase: Bra3105_00930.
* Uroporphyrinogen I <=> Coproporphyrinogen I. Uroporphyrinogen I <=> Coproporphyrinogen I + 4 CO2 (R04972, EC 4.1.1.37). Catalysed by uroporphyrinogen decarboxylase: hemE.
* Heme <=> Heme O. Heme + H2O + trans,trans-Farnesyl diphosphate <=> Heme O + Diphosphate (R07411, EC 2.5.1.141). Catalysed by heme o synthase: Bra3105_02705.
* 3-Phospho-D-glycerate <=> 3-Phospho-D-glyceroyl phosphate. ATP + 3-Phospho-D-glycerate <=> ADP + 3-Phospho-D-glyceroyl phosphate (R01512, EC 2.7.2.3). Catalysed by phosphoglycerate kinase: Bra3105_02740.
* 3-Phospho-D-glycerate <=> 3-Phosphonooxypyruvate. 3-Phospho-D-glycerate + NAD+ <=> 3-Phosphonooxypyruvate + NADH + H+ (R01513, EC 1.1.1.95). Catalysed by D-3-phosphoglycerate dehydrogenase / 2-oxoglutarate reductase: serA (Bra3105_00995), Bra3105_11330, Bra3105_14535.
* L-Serine <=> Pyruvate. L-Serine <=> Pyruvate + Ammonia (R00220, EC 4.3.1.17, 4.3.1.19). Catalysed by L-serine dehydratase: Bra3105_04115; threonine dehydratase: Bra3105_05740.
* L-Serine <=> O-Phospho-L-serine. O-Phospho-L-serine + H2O <=> L-Serine + Orthophosphate (R00582, EC 3.1.3.3). Catalysed by phosphoserine phosphatase: serB (Bra3105_02365).
* O-Phospho-L-serine <=> 3-Phosphonooxypyruvate. O-Phospho-L-serine + 2-Oxoglutarate <=> 3-Phosphonooxypyruvate + L-Glutamate (R04173, EC 2.6.1.52). Catalysed by phosphoserine aminotransferase: serC (Bra3105_03635).
* L-Serine <=> L-Cysteine. L-Serine + Hydrogen sulfide <=> L-Cysteine + H2O (R00891, EC 4.2.1.22). Catalysed by cystathionine beta-synthase: Bra3105_01530.
* L-Serine <=> L-Cystathionine. L-Serine + L-Homocysteine <=> L-Cystathionine + H2O (R01290, EC 4.2.1.22). Catalysed by cystathionine beta-synthase: Bra3105_01530.
* L-Cystathionine <=> L-Homocysteine. L-Cystathionine + H2O <=> L-Homocysteine + Ammonia + Pyruvate (R01286, EC 4.4.1.13). Catalysed by cysteine-S-conjugate beta-lyase: Bra3105_15105; cysteine-S-conjugate beta-lyase: Bra3105_12820.
* 2-(2'-Methylthio)ethylmalic acid <=> 3-(2'-Methylthio)ethylmalic acid (R08620, EC 4.2.1.170). Catalysed by 3-isopropylmalate/(R)-2-methylmalate dehydratase large subunit: leuC.
* 2-Oxo-5-methylthiopentanoic acid <=> Homomethionine. 2-Oxo-5-methylthiopentanoic acid + L-Amino acid <=> Homomethionine + 2-Oxo acid (R08622, EC 2.6.1.-). Catalysed by branched-chain amino acid aminotransferase: Bra3105_01005.
* L-Homocysteine <=> L-Methionine. 5-Methyltetrahydropteroyltri-L-glutamate + L-Homocysteine <=> Tetrahydropteroyltri-L-glutamate + L-Methionine (R04405, EC 2.1.1.14). Catalysed by 5-methyltetrahydropteroyltriglutamate--homocysteine methyltransferase: Bra3105_04215, metE (Bra3105_09485).
* D-Glycerate <=> 2-Phospho-D-glycerate. D-Glycerate + ATP <=> 2-Phospho-D-glycerate + ADP (R08572, EC 2.7.1.165). Catalysed by glycerate 2-kinase: Bra3105_17940.
* 2-Phospho-D-glycerate <=> Phosphoenolpyruvate. 2-Phospho-D-glycerate <=> Phosphoenolpyruvate + H2O (R00658, EC 4.2.1.11). Catalysed by enolase 1/2/3: eno (Bra3105_03675).
* 2-Phospho-D-glycerate <=> 3-Phospho-D-glycerate (R01518, EC 5.4.2.11). Catalysed by 2,3-bisphosphoglycerate-dependent phosphoglycerate mutase: Bra3105_15430.
* Ammonia <=> L-Glutamine. L-Glutamine + H2O <=> L-Glutamate + Ammonia (R00256, EC 3.5.1.2, 6.3.5.5). Catalysed by glutaminase: glsA (Bra3105_11875), Bra3105_12925, glsA (Bra3105_14275); carbamoyl-phosphate synthase large subunit: carB; carbamoyl-phosphate synthase small subunit: carA; phosphoribosylformylglycinamidine synthase subunit PurQ / glutaminase: purQ (Bra3105_16130).
* L-Proline <=> (S)-1-Pyrroline-5-carboxylate. L-Proline + Quinone <=> (S)-1-Pyrroline-5-carboxylate + Hydroquinone (R01253, EC 1.5.5.2). Catalysed by RHH-type transcriptional regulator, proline utilization regulon repressor / proline dehydrogenase / delta 1-pyrroline-5-carboxylate dehydrogenase: Bra3105_01630.
* ATP + Glycerol <=> ADP + sn-Glycerol 3-phosphate (R00847, EC 2.7.1.30). Catalysed by glycerol kinase: glpK (Bra3105_09160).
* Links sn-Glycerol 3-phosphate and Glycerol. sn-Glycerol 3-phosphate + H2O <=> Glycerol + Orthophosphate (R00841, EC 3.1.3.21). Catalysed by glycerol-1-phosphatase: Bra3105_03605.
* Links Glycerol and Glycerone. Glycerol + NAD+ <=> Glycerone + NADH + H+ (R01034, EC 1.1.1.6). Catalysed by glycerol dehydrogenase: Bra3105_11295.
* Links D-Glyceraldehyde and D-Glycerate. D-Glyceraldehyde + NAD+ + H2O <=> D-Glycerate + NADH + H+ (R01752, EC 1.2.1.3). Catalysed by aldehyde dehydrogenase (NAD+): Bra3105_11990.
* Phosphatidate <=> CDP-diacylglycerol. CTP + Phosphatidate <=> Diphosphate + CDP-diacylglycerol (R01799, EC 2.7.7.41). Catalysed by phosphatidate cytidylyltransferase: Bra3105_05255.
* Phosphatidate <=> 1-Acyl-sn-glycerol 3-phosphate. Phosphatidate + CoA <=> 1-Acyl-sn-glycerol 3-phosphate + Acyl-CoA (R02241, EC 2.3.1.51). Catalysed by 1-acyl-sn-glycerol-3-phosphate acyltransferase: Bra3105_03260, Bra3105_06365.
* 1,2-Diacyl-sn-glycerol <=> Phosphatidate. ATP + 1,2-Diacyl-sn-glycerol <=> ADP + Phosphatidate (R02240, EC 2.7.1.107). Catalysed by diacylglycerol kinase (ATP): Bra3105_02300.
* ADP <=> ATP. ATP + NDP <=> ADP + Nucleoside triphosphate (R00331, EC 2.7.4.6). Catalysed by nucleoside-diphosphate kinase: ndk (Bra3105_05410).
* L-Glutamate 5-semialdehyde <=> L-Glutamyl 5-phosphate. L-Glutamate 5-semialdehyde + Orthophosphate + NADP+ <=> L-Glutamyl 5-phosphate + NADPH + H+ (R03313, EC 1.2.1.41). Catalysed by glutamate-5-semialdehyde dehydrogenase: Bra3105_01495.
* N-Acetyl-L-glutamate 5-semialdehyde <=> N-Acetyl-L-glutamate 5-phosphate. N-Acetyl-L-glutamate 5-semialdehyde + Orthophosphate + NADP+ <=> N-Acetyl-L-glutamate 5-phosphate + NADPH + H+ (R03443, EC 1.2.1.38). Catalysed by N-acetyl-gamma-glutamyl-phosphate reductase: argC (Bra3105_16900).
* L-Ornithine <=> L-Proline. L-Ornithine <=> L-Proline + Ammonia (R00671, EC 4.3.1.12). Catalysed by ornithine cyclodeaminase: Bra3105_14300.
* sn-Glycerol 3-phosphate <=> Glycerone phosphate. sn-Glycerol 3-phosphate + NAD+ <=> Glycerone phosphate + NADH + H+ (R00842, EC 1.1.1.94). Catalysed by glycerol-3-phosphate dehydrogenase (NAD(P)+): Bra3105_01180.
* sn-Glycerol 3-phosphate <=> Glycerone phosphate. sn-Glycerol 3-phosphate + NADP+ <=> Glycerone phosphate + NADPH + H+ (R00844, EC 1.1.1.94). Catalysed by glycerol-3-phosphate dehydrogenase (NAD(P)+): Bra3105_01180.
* sn-Glycerol 3-phosphate <=> Glycerone phosphate. sn-Glycerol 3-phosphate + FAD <=> Glycerone phosphate + FADH2 (R00848, EC 1.1.5.3). Catalysed by glycerol-3-phosphate dehydrogenase: Bra3105_09170.
* D-Ribulose 5-phosphate <=> D-Xylulose 5-phosphate (R01529, EC 5.1.3.1). Catalysed by ribulose-phosphate 3-epimerase: rpe (Bra3105_02255).
* 2-Polyprenyl-6-methoxy-1,4-benzoquinone <=> 2-Polyprenyl-3-methyl-6-methoxy-1,4-benzoquinone. 2-Polyprenyl-6-methoxy-1,4-benzoquinone + S-Adenosyl-L-methionine <=> 2-Polyprenyl-3-methyl-6-methoxy-1,4-benzoquinone + S-Adenosyl-L-homocysteine (R08774). Catalysed by demethylmenaquinone methyltransferase / 2-methoxy-6-polyprenyl-1,4-benzoquinol methylase: Bra3105_03630.
* D-Fructose 1,6-bisphosphate <=> Glycerone phosphate + D-Glyceraldehyde 3-phosphate (R01068, EC 4.1.2.13). Catalysed by fructose-bisphosphate aldolase, class II: fbaA (Bra3105_07295), Bra3105_13770.
* D-Glyceraldehyde 3-phosphate <=> Glycerone phosphate (R01015, EC 5.3.1.1). Catalysed by triosephosphate isomerase (TIM): tpiA (Bra3105_02735).
* D-Glyceraldehyde 3-phosphate <=> 3-Phospho-D-glyceroyl phosphate. D-Glyceraldehyde 3-phosphate + Orthophosphate + NAD+ <=> 3-Phospho-D-glyceroyl phosphate + NADH + H+ (R01061, EC 1.2.1.12). Catalysed by glyceraldehyde 3-phosphate dehydrogenase (phosphorylating): gap (Bra3105_02745), gap (Bra3105_12590), Bra3105_14835.
* D-Glyceraldehyde 3-phosphate + D-Fructose 6-phosphate <=> D-Erythrose 4-phosphate + D-Xylulose 5-phosphate. D-Fructose 6-phosphate + D-Glyceraldehyde 3-phosphate <=> D-Erythrose 4-phosphate + D-Xylulose 5-phosphate (R01067, EC 2.2.1.1). Catalysed by transketolase: tkt (Bra3105_02710).
* D-Glyceraldehyde 3-phosphate + Sedoheptulose 7-phosphate <=> D-Xylulose 5-phosphate + D-Ribose 5-phosphate. Sedoheptulose 7-phosphate + D-Glyceraldehyde 3-phosphate <=> D-Ribose 5-phosphate + D-Xylulose 5-phosphate (R01641, EC 2.2.1.1). Catalysed by transketolase: tkt.
* D-Ribose 5-phosphate <=> 5-Phospho-alpha-D-ribose 1-diphosphate. ATP + D-Ribose 5-phosphate <=> AMP + 5-Phospho-alpha-D-ribose 1-diphosphate (R01049, EC 2.7.6.1). Catalysed by ribose-phosphate pyrophosphokinase: Bra3105_03700.
* D-Ribose 5-phosphate <=> D-Ribulose 5-phosphate (R01056, EC 5.3.1.6). Catalysed by ribose 5-phosphate isomerase B: Bra3105_04435, Bra3105_09100, Bra3105_11335.
* D-Glyceraldehyde 3-phosphate + Sedoheptulose 7-phosphate <=> D-Erythrose 4-phosphate + D-Fructose 6-phosphate. Sedoheptulose 7-phosphate + D-Glyceraldehyde 3-phosphate <=> D-Erythrose 4-phosphate + D-Fructose 6-phosphate (R08575, EC 2.2.1.2). Catalysed by transaldolase: tal (Bra3105_02715).
* D-Fructose 6-phosphate <=> D-Fructose 1,6-bisphosphate. Diphosphate + D-Fructose 6-phosphate <=> Orthophosphate + D-Fructose 1,6-bisphosphate (R00764, EC 2.7.1.90). Catalysed by diphosphate-dependent phosphofructokinase: Bra3105_00485.
* L-2-Aminoadipate <=> 2-Oxoadipate. L-2-Aminoadipate + 2-Oxoglutarate <=> 2-Oxoadipate + L-Glutamate (R01939, EC 2.6.1.39). Catalysed by 2-aminoadipate transaminase: Bra3105_05640.
* 2-Oxoadipate <=> Glutaryl-CoA. 2-Oxoadipate + CoA + NAD+ <=> Glutaryl-CoA + CO2 + NADH + H+ (R01933, EC 1.2.1.-). Catalysed by dihydrolipoyl dehydrogenase: lpdA.
* Glutaryl-CoA <=> Crotonoyl-CoA. Glutaryl-CoA + Electron-transferring flavoprotein <=> Crotonoyl-CoA + Reduced electron-transferring flavoprotein + CO2 (R02488, EC 1.3.8.6). Catalysed by glutaryl-CoA dehydrogenase: Bra3105_12665.
* Indole <=> L-Tryptophan. L-Serine + Indole <=> L-Tryptophan + H2O (R00674, EC 4.2.1.20). Catalysed by tryptophan synthase alpha chain: trpA; tryptophan synthase beta chain: trpB.
* L-Arginine <=> L-Citrulline. L-Arginine + H2O <=> L-Citrulline + Ammonia (R00552, EC 3.5.3.6). Catalysed by arginine deiminase: Bra3105_08470.
* Propanoyl-CoA <=> (S)-Methylmalonyl-CoA. ATP + Propanoyl-CoA + HCO3- <=> ADP + Orthophosphate + (S)-Methylmalonyl-CoA (R01859, EC 6.4.1.3). Catalysed by acetyl-CoA/propionyl-CoA/long-chain acyl-CoA carboxylase, biotin carboxylase, biotin carboxyl carrier protein: Bra3105_17220; propionyl-CoA/long-chain acyl-CoA carboxylase carboxyl transferase subunit: Bra3105_17240.
* Prephenate <=> 3-(4-Hydroxyphenyl)pyruvate. Prephenate + NAD+ <=> 3-(4-Hydroxyphenyl)pyruvate + CO2 + NADH + H+ (R01728, EC 1.3.1.12). Catalysed by prephenate dehydrogenase: Bra3105_02685.
* Isocitrate <=> Oxalosuccinate. Isocitrate + NADP+ <=> Oxalosuccinate + NADPH + H+ (R01899, EC 1.1.1.42). Catalysed by isocitrate dehydrogenase: Bra3105_16795.
* Oxalosuccinate <=> 2-Oxoglutarate. Oxalosuccinate <=> 2-Oxoglutarate + CO2 (R00268, EC 1.1.1.42). Catalysed by isocitrate dehydrogenase: Bra3105_16795.
* (S)-Malate <=> Oxaloacetate. (S)-Malate + Quinone <=> Oxaloacetate + Hydroquinone (R00361, EC 1.1.5.4). Catalysed by malate dehydrogenase (quinone): Bra3105_03945.
* (S)-Malate <=> Fumarate. (S)-Malate <=> Fumarate + H2O (R01082, EC 4.2.1.2). Catalysed by fumarate hydratase, class II: Bra3105_16305.
* D-Glucose 1-phosphate <=> alpha-D-Glucose 6-phosphate (R00959, EC 5.4.2.2). Catalysed by phosphoglucomutase: pgm (Bra3105_07965).
* alpha-D-Glucose 6-phosphate <=> beta-D-Glucose 6-phosphate (R02739, EC 5.3.1.9). Catalysed by glucose-6-phosphate isomerase: pgi (Bra3105_04805).
* beta-D-Glucose 6-phosphate <=> D-Glucono-1,5-lactone 6-phosphate. beta-D-Glucose 6-phosphate + NADP+ <=> D-Glucono-1,5-lactone 6-phosphate + NADPH + H+ (R02736, EC 1.1.1.363, 1.1.1.49). Catalysed by glucose-6-phosphate 1-dehydrogenase: zwf (Bra3105_02720).
* 6-Phospho-D-gluconate <=> D-Ribulose 5-phosphate. 6-Phospho-D-gluconate + NADP+ <=> D-Ribulose 5-phosphate + CO2 + NADPH + H+ (R01528, EC 1.1.1.44). Catalysed by 6-phosphogluconate dehydrogenase: gndA (Bra3105_15055).
* 6-Phospho-D-gluconate <=> D-Ribulose 5-phosphate. 6-Phospho-D-gluconate + NAD+ <=> D-Ribulose 5-phosphate + CO2 + NADH + H+ (R10221, EC 1.1.1.343). Catalysed by 6-phosphogluconate dehydrogenase: gndA.
* beta-D-Glucose 6-phosphate <=> D-Glucono-1,5-lactone 6-phosphate. beta-D-Glucose 6-phosphate + NAD+ <=> D-Glucono-1,5-lactone 6-phosphate + NADH + H+ (R10907, EC 1.1.1.363). Catalysed by glucose-6-phosphate 1-dehydrogenase: zwf.
* alpha-D-Glucose 6-phosphate <=> beta-D-Fructose 6-phosphate (R02740, EC 5.3.1.9). Catalysed by glucose-6-phosphate isomerase: pgi.
* alpha-D-Glucose 6-phosphate <=> D-Fructose 6-phosphate (R13199, EC 5.3.1.9). Catalysed by glucose-6-phosphate isomerase: pgi.
* D-Glucose 1-phosphate <=> D-Glucose 6-phosphate (R08639, EC 5.4.2.2). Catalysed by phosphoglucomutase: pgm.
* D-Glucose 6-phosphate <=> D-Glucose. ATP + D-Glucose <=> ADP + D-Glucose 6-phosphate (R00299, EC 2.7.1.2). Catalysed by glucokinase: Bra3105_03275, Bra3105_16660.
* D-Glucono-1,5-lactone <=> D-Gluconic acid. D-Glucono-1,5-lactone + H2O <=> D-Gluconic acid (R01519, EC 3.1.1.17). Catalysed by gluconolactonase: Bra3105_09195.
* D-Gluconic acid <=> 6-Phospho-D-gluconate. ATP + D-Gluconic acid <=> ADP + 6-Phospho-D-gluconate (R01737, EC 2.7.1.12). Catalysed by gluconokinase: Bra3105_10740.
* D-Glucose 6-phosphate <=> D-Fructose 6-phosphate (R00771, EC 5.3.1.9). Catalysed by glucose-6-phosphate isomerase: pgi.
* myo-Inositol <=> 2,4,6/3,5-Pentahydroxycyclohexanone. myo-Inositol + NAD+ <=> 2,4,6/3,5-Pentahydroxycyclohexanone + NADH + H+ (R01183, EC 1.1.1.18). Catalysed by myo-inositol 2-dehydrogenase / D-chiro-inositol 1-dehydrogenase: Bra3105_06930.
* Starch <=> D-Glucose 1-phosphate. Starch + Orthophosphate <=> Amylose + D-Glucose 1-phosphate (R02111, EC 2.4.1.1). Catalysed by glycogen phosphorylase: glgP (Bra3105_04525); 4-alpha-glucanotransferase: malQ (Bra3105_03780).
* Starch <=> Maltose + Dextrin. Starch <=> Dextrin + Maltose (R02112, EC 3.2.1.1, 3.2.1.133). Catalysed by cyclomaltodextrinase / maltogenic alpha-amylase / neopullulanase: Bra3105_09995; maltose alpha-D-glucosyltransferase / alpha-amylase: treS (Bra3105_14860).
* Maltodextrin <=> Maltose. Maltodextrin + H2O <=> Maltose (R11262, EC 3.2.1.1, 3.2.1.133). Catalysed by cyclomaltodextrinase / maltogenic alpha-amylase / neopullulanase: Bra3105_09995; maltose alpha-D-glucosyltransferase / alpha-amylase: treS.
* L-Homoserine <=> O-Succinyl-L-homoserine. Succinyl-CoA + L-Homoserine <=> CoA + O-Succinyl-L-homoserine (R01777, EC 2.3.1.46). Catalysed by homoserine O-acetyltransferase/O-succinyltransferase: Bra3105_03230.
* Succinate <=> Succinyl-CoA. ATP + Succinate + CoA <=> ADP + Orthophosphate + Succinyl-CoA (R00405, EC 6.2.1.5). Catalysed by succinyl-CoA synthetase alpha subunit: sucD (Bra3105_15535); succinyl-CoA synthetase beta subunit: sucC (Bra3105_15530).
* Succinate <=> Fumarate. Quinone + Succinate <=> Hydroquinone + Fumarate (R02164, EC 1.3.5.1). Catalysed by succinate dehydrogenase flavoprotein subunit: Bra3105_16575, sdhA (Bra3105_17100); succinate dehydrogenase iron-sulfur subunit: Bra3105_17095; succinate dehydrogenase cytochrome b subunit: sdhC (Bra3105_17110); succinate dehydrogenase membrane anchor subunit: Bra3105_17105.
* L-Threonine <=> 2-Oxobutanoate. L-Threonine <=> 2-Oxobutanoate + Ammonia (R00996, EC 4.3.1.19). Catalysed by threonine dehydratase: Bra3105_05740.
* gamma-Carotene <=> Chlorobactene. gamma-Carotene + 2 Acceptor <=> Chlorobactene + 2 Reduced acceptor (R07541, EC 1.3.99.39). Catalysed by carotenoid phi-ring synthase / carotenoid chi-ring synthase: Bra3105_08335.
* Penicillin <=> Penicilloic acid. Penicillin + H2O <=> Penicilloic acid (R06363, EC 3.5.2.6). Catalysed by beta-lactamase class A: Bra3105_08100.
* Fe-coproporphyrin III <=> Coproporphyrin III. Fe-coproporphyrin III + 2 H+ <=> Coproporphyrin III + Fe2+ (R11329, EC 4.99.1.9). Catalysed by protoporphyrin/coproporphyrin ferrochelatase: Bra3105_07785, Bra3105_08355.
* Aminofructose 6-phosphate <=> Iminoerythrose 4-phosphate. Aminofructose 6-phosphate + D-Ribose 5-phosphate <=> Iminoerythrose 4-phosphate + Sedoheptulose 7-phosphate (R06590, EC 2.2.1.1). Catalysed by transketolase: tkt.
* AMP <=> ADP. ATP + AMP <=> 2 ADP (R00127, EC 2.7.4.3). Catalysed by adenylate kinase: Bra3105_16020.
* IMP <=> 1-(5'-Phosphoribosyl)-5-formamido-4-imidazolecarboxamide. IMP + H2O <=> 1-(5'-Phosphoribosyl)-5-formamido-4-imidazolecarboxamide (R01127, EC 3.5.4.10). Catalysed by phosphoribosylaminoimidazolecarboxamide formyltransferase / IMP cyclohydrolase: purH (Bra3105_15755).
* IMP <=> Xanthosine 5'-phosphate. IMP + NAD+ + H2O <=> Xanthosine 5'-phosphate + NADH + H+ (R01130, EC 1.1.1.205). Catalysed by IMP dehydrogenase: guaB (Bra3105_15345), Bra3105_15360.
* Xanthosine 5'-phosphate <=> Xanthine. Xanthosine 5'-phosphate + Diphosphate <=> Xanthine + 5-Phospho-alpha-D-ribose 1-diphosphate (R02142, EC 2.4.2.8). Catalysed by hypoxanthine phosphoribosyltransferase: hpt (Bra3105_04015).
* Xanthosine 5'-phosphate <=> Xanthosine. Xanthosine 5'-phosphate + H2O <=> Xanthosine + Orthophosphate (R02719, EC 3.1.3.5). Catalysed by 5'-nucleotidase: Bra3105_02830.
* Xanthosine <=> Xanthine. Xanthosine + H2O <=> Xanthine + D-Ribose (R02143, EC 3.2.2.1). Catalysed by purine nucleosidase: Bra3105_16115.
* Xanthosine <=> Xanthine. Xanthosine + Orthophosphate <=> Xanthine + alpha-D-Ribose 1-phosphate (R02297, EC 2.4.2.1). Catalysed by purine-nucleoside phosphorylase: Bra3105_17210.
* N-Acetylornithine <=> L-Ornithine. N-Acetylornithine + H2O <=> Acetate + L-Ornithine (R00669, EC 3.5.1.16). Catalysed by acetylornithine deacetylase: Bra3105_10065.
* (S)-Lactate <=> Pyruvate. (S)-Lactate + NAD+ <=> Pyruvate + NADH + H+ (R00703, EC 1.1.1.27). Catalysed by L-lactate dehydrogenase: Bra3105_07060.
* Ethanol <=> Acetaldehyde. Ethanol + NADP+ <=> Acetaldehyde + NADPH + H+ (R00746, EC 1.1.1.2). Catalysed by alcohol dehydrogenase (NADP+): Bra3105_01225.
* Ethanol <=> Acetaldehyde. Ethanol + NAD+ <=> Acetaldehyde + NADH + H+ (R00754, EC 1.1.1.1). Catalysed by alcohol dehydrogenase: Bra3105_13025.
* 5-Phosphoribosylamine <=> 5-Phospho-alpha-D-ribose 1-diphosphate. 5-Phosphoribosylamine + Diphosphate + L-Glutamate <=> L-Glutamine + 5-Phospho-alpha-D-ribose 1-diphosphate + H2O (R01072, EC 2.4.2.14). Catalysed by amidophosphoribosyltransferase: purF (Bra3105_03750), purF (Bra3105_15475).
* L-Leucine <=> 4-Methyl-2-oxopentanoate. L-Leucine + 2-Oxoglutarate <=> 4-Methyl-2-oxopentanoate + L-Glutamate (R01090, EC 2.6.1.42). Catalysed by branched-chain amino acid aminotransferase: Bra3105_01005.
* Butanoyl-CoA <=> Crotonoyl-CoA. Butanoyl-CoA + FAD <=> FADH2 + Crotonoyl-CoA (R01175, EC 1.3.3.6). Catalysed by acyl-CoA oxidase: Bra3105_16085.
* beta-D-Glucose <=> beta-D-Glucose 6-phosphate. ATP + beta-D-Glucose <=> ADP + beta-D-Glucose 6-phosphate (R01600, EC 2.7.1.2). Catalysed by glucokinase: Bra3105_03275, Bra3105_16660.
* beta-D-Glucose <=> beta-D-Glucose 6-phosphate. Polyphosphate + beta-D-Glucose <=> Polyphosphate + beta-D-Glucose 6-phosphate (R02187, EC 2.7.1.63). Catalysed by polyphosphate glucokinase: Bra3105_01990.
* Apo-[acyl-carrier protein] <=> Acyl-carrier protein. CoA + Apo-[acyl-carrier protein] <=> Adenosine 3',5'-bisphosphate + Acyl-carrier protein (R01625, EC 2.7.8.7). Catalysed by holo-[acyl-carrier protein] synthase: Bra3105_16225.
* alpha-D-Glucose <=> alpha-D-Glucose 6-phosphate. ATP + alpha-D-Glucose <=> ADP + alpha-D-Glucose 6-phosphate (R01786, EC 2.7.1.2). Catalysed by glucokinase: Bra3105_03275, Bra3105_16660.
* alpha-D-Glucose <=> alpha-D-Glucose 6-phosphate. Polyphosphate + alpha-D-Glucose <=> Polyphosphate + alpha-D-Glucose 6-phosphate (R02189, EC 2.7.1.63). Catalysed by polyphosphate glucokinase: Bra3105_01990.
* N-Acetylornithine <=> N-Acetyl-L-glutamate 5-semialdehyde. N-Acetylornithine + 2-Oxoglutarate <=> N-Acetyl-L-glutamate 5-semialdehyde + L-Glutamate (R02283, EC 2.6.1.11). Catalysed by acetylornithine/N-succinyldiaminopimelate aminotransferase: Bra3105_16915.
* Prunasin <=> Mandelonitrile. Prunasin + H2O <=> Mandelonitrile + D-Glucose (R02558, EC 3.2.1.21). Catalysed by beta-glucosidase: Bra3105_08905; beta-glucosidase: Bra3105_08660.
* (R,R)-Butane-2,3-diol <=> (R)-Acetoin. (R,R)-Butane-2,3-diol + NAD+ <=> (R)-Acetoin + NADH + H+ (R02946, EC 1.1.1.4). Catalysed by meso-butanediol dehydrogenase / (S,S)-butanediol dehydrogenase / diacetyl reductase: Bra3105_16565.
* Prunasin <=> Amygdalin. Prunasin + D-Glucose <=> Amygdalin + H2O (R02985, EC 3.2.1.21). Catalysed by beta-glucosidase: Bra3105_08905; beta-glucosidase: Bra3105_08660.
* Links (S)-2-Methylbutanoyl-CoA and CoA. (S)-2-Methylbutanoyl-CoA + Enzyme N6-(dihydrolipoyl)lysine <=> CoA + [Dihydrolipoyllysine-residue (2-methylpropanoyl)transferase] S-(2-methylbutanoyl)dihydrolipoyllysine (R03174, EC 2.3.1.168). Catalysed by 2-oxoisovalerate dehydrogenase E2 component (dihydrolipoyl transacylase): Bra3105_07130.
* (S,S)-Butane-2,3-diol <=> (S)-Acetoin. (S,S)-Butane-2,3-diol + NAD+ <=> (S)-Acetoin + NADH + H+ (R03707, EC 1.1.1.76). Catalysed by meso-butanediol dehydrogenase / (S,S)-butanediol dehydrogenase / diacetyl reductase: Bra3105_16565.
* 5-Phosphoribosylamine <=> 5'-Phosphoribosylglycinamide. ATP + 5-Phosphoribosylamine + Glycine <=> ADP + Orthophosphate + 5'-Phosphoribosylglycinamide (R04144, EC 6.3.4.13). Catalysed by phosphoribosylamine---glycine ligase: purD (Bra3105_16155).
* 5'-Phosphoribosylglycinamide <=> 5'-Phosphoribosyl-N-formylglycinamide. 10-Formyltetrahydrofolate + 5'-Phosphoribosylglycinamide <=> Tetrahydrofolate + 5'-Phosphoribosyl-N-formylglycinamide (R04325, EC 2.1.2.2). Catalysed by phosphoribosylglycinamide formyltransferase 1: purN (Bra3105_15750).
* 5'-Phosphoribosyl-N-formylglycinamide <=> 2-(Formamido)-N1-(5'-phosphoribosyl)acetamidine. ATP + 5'-Phosphoribosyl-N-formylglycinamide + L-Glutamine + H2O <=> ADP + Orthophosphate + 2-(Formamido)-N1-(5'-phosphoribosyl)acetamidine + L-Glutamate (R04463, EC 6.3.5.3). Catalysed by phosphoribosylformylglycinamidine synthase subunit PurS: purS (Bra3105_16135); phosphoribosylformylglycinamidine synthase subunit PurQ / glutaminase: purQ; phosphoribosylformylglycinamidine synthase subunit PurL: purL (Bra3105_16080).
* 2-(Formamido)-N1-(5'-phosphoribosyl)acetamidine <=> Aminoimidazole ribotide. ATP + 2-(Formamido)-N1-(5'-phosphoribosyl)acetamidine <=> ADP + Orthophosphate + Aminoimidazole ribotide (R04208, EC 6.3.3.1). Catalysed by phosphoribosylformylglycinamidine cyclo-ligase: purM (Bra3105_15480).
* Aminoimidazole ribotide <=> 5-Carboxyamino-1-(5-phospho-D-ribosyl)imidazole. ATP + Aminoimidazole ribotide + HCO3- <=> ADP + Orthophosphate + 5-Carboxyamino-1-(5-phospho-D-ribosyl)imidazole (R07404, EC 6.3.4.18). Catalysed by 5-(carboxyamino)imidazole ribonucleotide synthase: Bra3105_17265.
* 5-Carboxyamino-1-(5-phospho-D-ribosyl)imidazole <=> 1-(5-Phospho-D-ribosyl)-5-amino-4-imidazolecarboxylate (R07405, EC 5.4.99.18). Catalysed by 5-(carboxyamino)imidazole ribonucleotide mutase: purE (Bra3105_17270).
* 1-(5-Phospho-D-ribosyl)-5-amino-4-imidazolecarboxylate <=> 1-(5'-Phosphoribosyl)-5-amino-4-(N-succinocarboxamide)-imidazole. ATP + 1-(5-Phospho-D-ribosyl)-5-amino-4-imidazolecarboxylate + L-Aspartate <=> ADP + Orthophosphate + 1-(5'-Phosphoribosyl)-5-amino-4-(N-succinocarboxamide)-imidazole (R04591, EC 6.3.2.6). Catalysed by phosphoribosylaminoimidazole-succinocarboxamide synthase: Bra3105_16150.
* 1-(5'-Phosphoribosyl)-5-amino-4-(N-succinocarboxamide)-imidazole <=> 1-(5'-Phosphoribosyl)-5-amino-4-imidazolecarboxamide. 1-(5'-Phosphoribosyl)-5-amino-4-(N-succinocarboxamide)-imidazole <=> Fumarate + 1-(5'-Phosphoribosyl)-5-amino-4-imidazolecarboxamide (R04559, EC 4.3.2.2). Catalysed by adenylosuccinate lyase: purB (Bra3105_07170).
* 1-(5'-Phosphoribosyl)-5-amino-4-imidazolecarboxamide <=> 1-(5'-Phosphoribosyl)-5-formamido-4-imidazolecarboxamide. 10-Formyltetrahydrofolate + 1-(5'-Phosphoribosyl)-5-amino-4-imidazolecarboxamide <=> Tetrahydrofolate + 1-(5'-Phosphoribosyl)-5-formamido-4-imidazolecarboxamide (R04560, EC 2.1.2.3). Catalysed by phosphoribosylaminoimidazolecarboxamide formyltransferase / IMP cyclohydrolase: purH.
* 2-Octaprenyl-6-methoxy-1,4-benzoquinone <=> 2-Octaprenyl-3-methyl-6-methoxy-1,4-benzoquinone. 2-Octaprenyl-6-methoxy-1,4-benzoquinone + S-Adenosyl-L-methionine <=> 2-Octaprenyl-3-methyl-6-methoxy-1,4-benzoquinone + S-Adenosyl-L-homocysteine (R04990). Catalysed by demethylmenaquinone methyltransferase / 2-methoxy-6-polyprenyl-1,4-benzoquinol methylase: Bra3105_03630.
* meso-2,3-Butanediol <=> (R)-Acetoin. meso-2,3-Butanediol + NAD+ <=> (R)-Acetoin + NADH + H+ (R10505, EC 1.1.1.-). Catalysed by meso-butanediol dehydrogenase / (S,S)-butanediol dehydrogenase / diacetyl reductase: Bra3105_16565.
* Very-long-chain acyl-CoA <=> Very-long-chain alpha-carboxyacyl-CoA. ATP + Very-long-chain acyl-CoA + HCO3- <=> ADP + Orthophosphate + Very-long-chain alpha-carboxyacyl-CoA (R13256, EC 6.4.1.-). Catalysed by acetyl-CoA/propionyl-CoA/long-chain acyl-CoA carboxylase, biotin carboxylase, biotin carboxyl carrier protein: Bra3105_17220; propionyl-CoA/long-chain acyl-CoA carboxylase carboxyl transferase subunit: Bra3105_17240.
* Links Sinigrin and Sinigrin-6-phosphate. Sinigrin + Protein N(pi)-phospho-L-histidine <=> Sinigrin-6-phosphate + Protein histidine (R13791, EC 2.7.1.-). Catalysed by beta-glucoside PTS system EIICBA component: Bra3105_03745.
* UDP-glucose <=> D-Glucose 1-phosphate. UTP + D-Glucose 1-phosphate <=> Diphosphate + UDP-glucose (R00289, EC 2.7.7.9). Catalysed by UTP--glucose-1-phosphate uridylyltransferase: Bra3105_01620.
* D-Fructose <=> D-Fructose 6-phosphate. ATP + D-Fructose <=> ADP + D-Fructose 6-phosphate (R00760, EC 2.7.1.4). Catalysed by fructokinase: Bra3105_16310.
* Sucrose <=> D-Fructose. Sucrose + H2O <=> D-Fructose + D-Glucose (R00801, EC 3.2.1.20). Catalysed by alpha-glucosidase: Bra3105_12045.
* UDP-glucose <=> alpha,alpha'-Trehalose 6-phosphate. UDP-glucose + alpha-D-Glucose 6-phosphate <=> UDP + alpha,alpha'-Trehalose 6-phosphate (R02737, EC 2.4.1.15). Catalysed by trehalose 6-phosphate synthase: Bra3105_00565.
* Links UDP-glucose and UDP-6-sulfoquinovose. UDP-glucose + Sulfite <=> UDP-6-sulfoquinovose + H2O (R05775, EC 3.13.1.1). Catalysed by UDP-sulfoquinovose synthase: Bra3105_14740.
* (S)-3-Methyl-2-oxopentanoic acid + Enzyme N6-(lipoyl)lysine <=> [Dihydrolipoyllysine-residue (2-methylpropanoyl)transferase] S-(2-methylbutanoyl)dihydrolipoyllysine + CO2 (R04225, EC 1.2.4.4). Catalysed by 2-oxoisovalerate dehydrogenase E1 component subunit alpha: Bra3105_07140; 2-oxoisovalerate dehydrogenase E1 component subunit beta: Bra3105_07135.
* Enzyme N6-(dihydrolipoyl)lysine + NAD+ <=> Enzyme N6-(lipoyl)lysine + NADH + H+ (R07618, EC 1.8.1.4). Catalysed by dihydrolipoyl dehydrogenase: lpdA.

Other genes on the map
* ppdK (Bra3105_07190): pyruvate, phosphate dikinase [K01006; EC 2.7.9.1]

Modules complete in this genome
* Valine/isoleucine biosynthesis, pyruvate => valine / 2-oxobutanoate => isoleucine (M00019)
* Cysteine biosynthesis, serine => cysteine (M00021)
* C10-C20 isoprenoid biosynthesis, bacteria (M00364)
* C10-C20 isoprenoid biosynthesis, archaea (M00365)
* Threonine biosynthesis, aspartate => homoserine => threonine (M00018)
* C5 isoprenoid biosynthesis, mevalonate pathway (M00095)
* Leucine biosynthesis, 2-oxoisovalerate => 2-oxoisocaproate (M00432)
* dTDP-L-Rha biosynthesis, Glc-1P => dTDP-L-Rha (M00793)
